Starch and sucrose metabolism in an organism or community that the file does not name
Subsystem of SRR9275425.asm1 (Gibbons-Lab/2021_microbiome_course_data), a genome-scale metabolic model of an organism or community that the file does not name. It holds 13 reactions and 13 genes.
The model file names no subsystems; reactions are grouped by the subsystem or pathway that their identifiers have in BiGG, VMH, KEGG or MetaCyc, so a group may be only a fragment of its pathway.

1. Beta-glucosidase, EC 3.2.1.21, 3.2.1.74
   Cellobiose + H2O <-> 2 D-Glucose  (cytosol)
   Genes: k141_19_5 or k141_53_3

2. Maltose 6  phosphate glucosidase, EC 3.2.1.122
   H2O + Maltose 6'-phosphate <-> D-Glucose 6-phosphate + D-Glucose  (cytosol)

3. FFSD_2
   H2O + Sucrose 6-phosphate -> Beta-D-fructose + D-Glucose 6-phosphate  (cytosol)
   Genes: k141_8_71

4. Glycogen synthase  ADPGlc   4 units
   4 ADPglucose -> 4 ADP + Glycogen 4 units linear glucan + 4 H+  (cytosol)

5. 1 4 alpha glucan branching enzyme  glyg4n   bglyg4n
   Glycogen 4 units linear glucan -> Branching glycogen 4 units  (cytosol)
   Genes: k141_36_155

6. Glycogen phosphorylase  4 units
   Branching glycogen 4 units + 4 Phosphate -> 4 D-Glucose 1-phosphate  (cytosol)
   Genes: k141_3_2

7. Glycogen debranching enzyme  bglyg4n   glyg4n
   Branching glycogen 4 units -> Glycogen 4 units linear glucan  (cytosol)
   Genes: k141_32_25

8. Glycogen phosphorylase  4 units
   Glycogen 4 units linear glucan + 4 Phosphate -> 4 D-Glucose 1-phosphate  (cytosol)
   Genes: k141_3_2

9. Isoamylase
   Branching glycogen 4 units + H2O -> Maltotetraose  (cytosol)
   Genes: k141_32_25

10. RXN-12960
   ATP + Maltose <-> ADP + H+ + Alpha-maltose 1-phosphate  (cytosol)
   Genes: k141_42_11

11. Maltosyltransferase  4 units specific
   2 Alpha-maltose 1-phosphate -> Glycogen 4 units linear glucan + 2 Phosphate  (cytosol)
   Genes: k141_40_86

12. Alpha glucosidase, EC 3.2.1.20
   H2O + Maltose -> 2 D-Glucose  (cytosol)
   Genes: k141_18_19 or k141_18_21 or k141_61_27 or k141_8_23

13. MNXR86162
   Maltose + Phosphate -> H2O + Maltose 6'-phosphate  (cytosol)
   Genes: k141_44_17